Bile acid biosynthesis in Homo sapiens
Subsystem of MALME_3M (SysBioChalmers/EnzymeConstrained_humanModels), a genome-scale metabolic model of Homo sapiens. It holds 136 reactions and 65 genes.

1. HMR_1581, EC 1.14.13.17
   cholesterol + H+ + NADPH + O2 → 7alpha-hydroxycholesterol + H2O + NADP+  (endoplasmic reticulum)
   Genes: CYP7A1
   Evidence: PMID 1591235, 2106520, 7288293

2. HMR_1584, EC 1.1.1.181
   7alpha-hydroxycholesterol + NAD+ → 7alpha-hydroxycholest-4-en-3-one + H+ + NADH  (endoplasmic reticulum)
   Genes: HSD3B7

3. Cholest-5-Ene-3Beta, 7Alpha-Diol:NAD+ 3-Oxidoreductase Bile Acid Biosynthesis (r0672), EC 1.1.1.181
   25-hydroxycholesterol + NADP+ ⇌ 7alpha-hydroxycholest-4-en-3-one + H+ + NADPH  (endoplasmic reticulum)
   Genes: HSD3B7
   Evidence: PMID 12679481

4. HMR_1585, EC 1.1.1.181
   7alpha-hydroxycholesterol + NADP+ → 7alpha-hydroxycholest-4-en-3-one + H+ + NADPH  (endoplasmic reticulum)
   Genes: HSD3B7
   Evidence: PMID 12679481

5. HMR_1604, EC 1.14.13.15
   5beta-cholestan-3alpha,7alpha,12alpha-triol + H+ + NADPH + O2 → 5beta-cholestane-3alpha,7alpha,12alpha,26-tetrol + H2O + NADP+  (cytosol)
   Genes: CYP27A1
   Evidence: PMID 1591235, 271969, 4026854, 7077149

6. HMR_1608, EC 1.14.13.15
   5beta-cholestane-3alpha,7alpha,12alpha,26-tetrol + NAD+ → 3alpha,7alpha,12alpha-trihydroxy-5beta-cholestan-26-al + H+ + NADH  (cytosol)
   Genes: CYP27A1
   Evidence: PMID 1591235, 6338006

7. HMR_1611, EC 1.14.13.15
   3alpha,7alpha,12alpha-trihydroxy-5beta-cholestan-26-al + H2O + NAD+ → 3alpha,7alpha,12alpha-trihydroxy-5beta-cholestanate + 2 H+ + NADH  (cytosol)
   Genes: CYP27A1
   Evidence: PMID 1591235, 5723340, 5914340

8. Cholate Coenzyme A Ligase (HMR_1627), EC 6.2.1.7
   3alpha,7alpha,12alpha-trihydroxy-5beta-cholestanate + ATP + CoA → 25(R)THCA-CoA + AMP + PPi  (cytosol)
   Genes: SLC27A5
   Evidence: PMID 10479480, 10749848, 11980911

9. Aldehyde Dehydrogenase (NAD+) (RE3346C), EC 1.2.1.3
   3alpha,7alpha,12alpha-trihydroxy-5beta-cholestanate + 2 H+ + NADH ⇌ H2O + NAD+ + 3alpha,7alpha,12alpha-trihydroxy-5beta-cholestan-27-al  (cytosol)
   Genes: ALDH9A1
   Evidence: PMID 1591235

10. HMR_1803, EC 1.14.13.15
   3alpha,7alpha,12alpha-trihydroxy-5beta-cholestan-26-al + H+ + NADH ⇌ 5beta-cholestane-3alpha,7alpha,12alpha,27-tetraol + NAD+  (cytosol)
   Genes: CYP27A1
   Evidence: PMID 9660774

11. HMR_1804, EC 1.14.13.-
   5beta-cholestane-3alpha,7alpha,12alpha,27-tetraol + H+ + NADPH + O2 → 5beta-cholestane-3alpha,7alpha,12alpha,27,27-pentaol + H2O + NADP+  (cytosol)
   Genes: CYP27A1
   Evidence: PMID 9210654, 9660774

12. HMR_1605, EC 1.14.13.15
   5beta-cholestan-3alpha,7alpha,12alpha-triol + H+ + NADPH + O2 → 5beta-cholestane-3alpha,7alpha,12alpha,26-tetrol + H2O + NADP+  (mitochondria)
   Genes: CYP27A1
   Evidence: PMID 1708392, 2019602, 9660774

13. HMR_1609, EC 1.14.13.15
   5beta-cholestane-3alpha,7alpha,12alpha,26-tetrol + NAD+ → 3alpha,7alpha,12alpha-trihydroxy-5beta-cholestan-26-al + H+ + NADH  (mitochondria)
   Genes: CYP27A1

14. HMR_1613, EC 1.14.13.15
   3alpha,7alpha,12alpha-trihydroxy-5beta-cholestan-26-al + NADH + O2 → 3alpha,7alpha,12alpha-trihydroxy-5beta-cholestanate + H2O + NAD+  (mitochondria)
   Genes: CYP27A1

15. RE2626M
   3alpha,7alpha,12alpha-trihydroxy-5beta-cholestan-27-al + H2O + NADP+ ⇌ 3alpha,7alpha,12alpha-trihydroxy-5beta-cholestanate + 2 H+ + NADPH  (mitochondria)
   Genes: CYP27A1
   Evidence: PMID 9210654, 9660774

16. Aldehyde Dehydrogenase (NAD+) (RE3346M), EC 1.2.1.3
   3alpha,7alpha,12alpha-trihydroxy-5beta-cholestanate + 2 H+ + NADH → 3alpha,7alpha,12alpha-trihydroxy-5beta-cholestan-27-al + H2O + NAD+  (mitochondria)
   Genes: ALDH2 or ALDH1B1 or ALDH7A1
   Evidence: PMID 1591235

17. HMR_1806, EC 1.14.13.15
   3alpha,7alpha,12alpha-trihydroxy-5beta-cholestan-27-al + H+ + NADH ⇌ 5beta-cholestane-3alpha,7alpha,12alpha,27-tetraol + NAD+  (mitochondria)
   Genes: CYP27A1
   Evidence: PMID 9660774

18. HMR_1802, EC 1.14.13.-
   5beta-cholestan-3alpha,7alpha,12alpha-triol + H+ + NADPH + O2 ⇌ 5beta-cholestane-3alpha,7alpha,12alpha,27-tetraol + H2O + NADP+  (mitochondria)
   Genes: CYP27A1
   Evidence: PMID 9660774, 9210654

19. HMR_1805, EC 1.14.13.-
   5beta-cholestane-3alpha,7alpha,12alpha,27-tetraol + H+ + NADPH + O2 → 5beta-cholestane-3alpha,7alpha,12alpha,27,27-pentaol + H2O + NADP+  (mitochondria)
   Genes: CYP27A1
   Evidence: PMID 9210654, 9660774

20. Cholestanetriol 26-Monooxygenase (HMR_1807), EC 1.14.13.15
   3alpha,7alpha,12alpha-trihydroxy-5beta-cholestan-27-al + H2O ⇌ 5beta-cholestane-3alpha,7alpha,12alpha,27,27-pentaol  (mitochondria)
   Genes: CYP27A1
   Evidence: PMID 9210654, 9660774

21. RE2625M, EC 1.14.13.67
   5beta-cholestane-3alpha,7alpha,12alpha,26-tetrol + NAD+ ⇌ 3alpha,7alpha,12alpha-trihydroxy-5beta-cholestan-27-al + H+ + NADH  (mitochondria)
   Genes: CYP27A1
   Evidence: PMID 9660774

22. HMR_1614, EC 1.14.13.15
   3alpha,7alpha,12alpha-trihydroxy-5beta-cholestan-26-al + NADPH + O2 → 3alpha,7alpha,12alpha-trihydroxy-5beta-cholestanate + H2O + NADP+  (mitochondria)
   Genes: CYP27A1
   Evidence: PMID 1708392, 9660774

23. HMR_1610, EC 1.14.13.15
   5beta-cholestane-3alpha,7alpha,12alpha,26-tetrol + NADP+ → 3alpha,7alpha,12alpha-trihydroxy-5beta-cholestan-26-al + H+ + NADPH  (mitochondria)
   Genes: CYP27A1
   Evidence: PMID 1708392, 9660774

24. RE3251 (RE3251M)
   5beta-cholestane-3alpha,7alpha,12alpha,26-tetrol + H+ + NADPH + O2 → 5beta-cholestane-3alpha,7alpha,12alpha,27,27-pentaol + H2O + NADP+  (mitochondria)
   Genes: CYP27A1
   Evidence: PMID 9210654, 9660774

25. HMR_1624, EC 6.2.1.7
   3alpha,7alpha,12alpha-trihydroxy-5beta-cholestanate + ATP + CoA → 25(R)THCA-CoA + AMP + PPi  (endoplasmic reticulum)
   Genes: SLC27A5
   Evidence: PMID 10198260, 3183523, 8301225

26. HMR_1625, EC 6.2.1.7
   3alpha,7alpha,12alpha-trihydroxy-5beta-cholestanate + ATP + CoA → 25(R)THCA-CoA + AMP + PPi  (peroxisome)
   Genes: SLC27A5

27. HMR_1632, EC 5.1.99.4
   25(R)THCA-CoA → 25(S)THCA-CoA  (peroxisome)
   Genes: AMACR
   Evidence: PMID 11864182, 11060344, 10709654

28. HMR_1638, EC 1.3.3.6, 1.17.99.-
   25(S)THCA-CoA + FADH2 + O2 → 3alpha,7alpha,12alpha-trihydroxy-5beta-cholest-24-enoyl-CoA + FAD + 2 H2O  (peroxisome)
   Genes: ACOX3 or ACOX1

29. HMR_1642, EC 4.2.1.107
   3alpha,7alpha,12alpha-trihydroxy-5beta-cholest-24-enoyl-CoA + H2O → (24R,25R)3alpha,7alpha,12alpha,24-tetrahydroxy-5beta-cholestanoyl-CoA  (peroxisome)
   Genes: ACAA1 and EHHADH and HSD17B4
   Evidence: PMID 8902629

30. HMR_1646, EC 1.1.1.35, 1.1.1.211
   (24R,25R)3alpha,7alpha,12alpha,24-tetrahydroxy-5beta-cholestanoyl-CoA + NAD+ → 3alpha,7alpha,12alpha-trihydroxy-5beta-24-oxocholestanoyl-CoA + H+ + NADH  (peroxisome)
   Genes: ACAA1 and EHHADH and HSD17B4
   Evidence: PMID 11330072

31. HMR_1652, EC 2.3.1.176, 2.3.1.16
   3alpha,7alpha,12alpha-trihydroxy-5beta-24-oxocholestanoyl-CoA + CoA → choloyl-CoA + propanoyl-CoA  (peroxisome)
   Genes: ACAA1 or SCP2
   Evidence: PMID 1121274, 11356164, 6378901

32. HMR_1663, EC 3.1.2.27
   choloyl-CoA + H2O → cholate + CoA + H+  (peroxisome)
   Genes: ACOT8
   Evidence: PMID 11454857, 10944470, 10817395, 11673457

33. Hydroxysteroid (17-Beta) Dehydrogenase 4 (HSD17B4x), EC 3.10.1.1
   3alpha,7alpha,12alpha-trihydroxy-5beta-cholest-24-enoyl-CoA + H+ + NADPH + O2 → 3alpha,7alpha,12alpha-trihydroxy-5beta-24-oxocholestanoyl-CoA + H2O + NADP+  (peroxisome)
   Genes: HSD17B4

34. HMR_1639, EC 1.3.3.6, 1.17.99.-
   25(S)THCA-CoA + O2 → 3alpha,7alpha,12alpha-trihydroxy-5beta-cholest-24-enoyl-CoA + H2O2  (peroxisome)
   Genes: ACOX3 or ACOX1
   Evidence: PMID 11356170, 8943006

35. Alpha-Methylacyl Coenzyme A Racemase (HMR_1635), EC 5.1.99.4
   25(R)THCA-CoA → 25(S)THCA-CoA  (mitochondria)
   Genes: AMACR
   Evidence: PMID 11864182, 11060344, 10709654

36. Acyl Coenzyme A Oxidase (HMR_1637), EC 1.3.3.6, 1.17.99.-
   25(S)THCA-CoA + O2 → 3alpha,7alpha,12alpha-trihydroxy-5beta-cholest-24-enoyl-CoA + H2O2  (mitochondria)
   Genes: ACOX3 or ACOX1
   Evidence: PMID 10709654

37. Propanoyl Coenzyme A C-Acyltransferase (HMR_1653), EC 2.3.1.176, 2.3.1.16
   3alpha,7alpha,12alpha-trihydroxy-5beta-24-oxocholestanoyl-CoA + CoA → choloyl-CoA + propanoyl-CoA  (mitochondria)
   Genes: ACAA1 or SCP2
   Evidence: PMID 1121274, 11356164, 6378901

38. HMR_1662, EC 3.1.2.27
   choloyl-CoA + H2O → cholate + CoA + H+  (mitochondria)
   Genes: ACOT8
   Evidence: PMID 11454857, 10944470, 10817395, 11673457

39. HMR_3799, EC 3.1.2.2
   H2O + propanoyl-CoA → CoA + H+ + propanoate  (mitochondria)
   Genes: ACOT7 or ACOT2 or ACOT1
   Evidence: PMID 11013297

40. HMR_1659
   ATP [cytosol] + choloyl-CoA [cytosol] + H2O [cytosol] → ADP [cytosol] + choloyl-CoA [peroxisome] + Pi [cytosol]
   Genes: IDH3G or PDZD4 or ABCD1 or SLC6A8 or PNCK or DUSP9 or SSR4 or SRPK3 or BCAP31 or PLXNB3 or L1CAM
   Evidence: PMID 18619829

41. HMR_1660, EC 3.1.2.27
   choloyl-CoA + H2O → cholate + CoA + H+  (cytosol)
   Genes: ACOT8
   Evidence: PMID 10884298

42. UDP-Glucuronosyltransferase (UGT) cytosolic (cholic acid) (CA24GSc), EC 2.4.1.17
   cholate + UDP-glucuronate → UDP + Cholic acid-24glucuronide, CA-24G  (cytosol)
   Genes: UGT2A1
   Evidence: PMID 10529008, 8244999, 21995321, 23756265

43. Cholestanetriol 26-Monooxygenase (HMR_1681), EC 1.14.13.15
   5beta-cholestane-3alpha,7alpha-diol + H+ + NADPH + O2 → 5beta-cholestane-3alpha,7alpha,26-triol + H2O + NADP+  (cytosol)
   Genes: CYP27A1
   Evidence: PMID 1708392, 2019602, 9660774

44. HMR_1684, EC 1.1.1.1
   3alpha,7alpha-dihydroxy-5beta-cholestan-26-al + H+ + NADH ⇌ 5beta-cholestane-3alpha,7alpha,26-triol + NAD+  (cytosol)
   Genes: ADHFE1 or ADH5
   Evidence: PMID 5487878, 6338006, 6379302

45. HMR_1682, EC 1.14.13.15
   5beta-cholestane-3alpha,7alpha-diol + H+ + NADPH + O2 → 5beta-cholestane-3alpha,7alpha,26-triol + H2O + NADP+  (mitochondria)
   Genes: CYP27A1
   Evidence: PMID 1708392, 2019602, 9660774

46. Cholestanetriol 26-Monooxygenase (HMR_1685), EC 1.14.13.15
   5beta-cholestane-3alpha,7alpha,26-triol + NADP+ → 3alpha,7alpha-dihydroxy-5beta-cholestan-26-al + H+ + NADPH  (mitochondria)
   Genes: CYP27A1
   Evidence: PMID 1708392, 9660774

47. HMR_1693, EC 1.14.13.15
   3alpha,7alpha-dihydroxy-5beta-cholestan-26-al + NADPH + O2 → 3alpha,7alpha-dihydroxy-5beta-cholestanate + H2O + NADP+  (mitochondria)
   Genes: CYP27A1
   Evidence: PMID 1708392, 9660774

48. RE1807 (RE1807M), EC 1.14.13.67
   3alpha,7alpha-dihydroxy-5beta-cholestan-26-al + H2O + NADP+ ⇌ 3alpha,7alpha-dihydroxy-5beta-cholestanate + 2 H+ + NADPH  (mitochondria)
   Genes: CYP27A1
   Evidence: PMID 9660774

49. RE1804M, EC 1.5.3.11
   5beta-cholestane-3alpha,7alpha,26-triol + NAD+ ⇌ 3alpha,7alpha-dihydroxy-5beta-cholestan-26-al + H+ + NADH  (mitochondria)
   Genes: CYP27A1
   Evidence: PMID 9660774

50. 5-Beta-Cytochrome P450, Family 27, Subfamily A, Polypeptide 1 (P45027A15m), EC 1.14.13.15
   5beta-cholestane-3alpha,7alpha,26-triol + H+ + NADPH + O2 → 3alpha,7alpha-dihydroxy-5beta-cholestan-26-al + 2 H2O + NADP+  (mitochondria)
   Genes: CYP27A1

51. HMR_1687, EC 1.14.13.15
   5beta-cholestane-3alpha,7alpha-diol + H+ + NADPH + O2 → 5beta-cholestane-3alpha,7alpha,27-triol + H2O + NADP+  (mitochondria)
   Genes: CYP27A1
   Evidence: PMID 11454857

52. HMR_1689, EC 1.14.13.15
   5beta-cholestane-3alpha,7alpha,27-triol + NAD+ → 3alpha,7alpha-dihydroxy-5beta-cholestan-27-al + H+ + NADH  (mitochondria)
   Genes: CYP27A1
   Evidence: PMID 9660774

53. HMR_1691, EC 1.14.13.15
   3alpha,7alpha-dihydroxy-5beta-cholestan-27-al + H2O + NADP+ → 3alpha,7alpha-dihydroxy-5beta-cholestanate + H+ + NADPH  (mitochondria)
   Genes: CYP27A1
   Evidence: PMID 9660774

54. HMR_1692, EC 1.2.1.3
   3alpha,7alpha-dihydroxy-5beta-cholestan-26-al + H2O + NAD+ ⇌ 3alpha,7alpha-dihydroxy-5beta-cholestanate + 2 H+ + NADH  (cytosol)
   Genes: ALDH3A2 or ALDH2 or ALDH1B1 or ALDH9A1 or ALDH7A1
   Evidence: PMID 11182138, 8155713, 9538213

55. HMR_1697, EC 6.2.1.28, 6.2.1.7
   3alpha,7alpha-dihydroxy-5beta-cholestanate + ATP + CoA → 25(R)DHCA-CoA + AMP + PPi  (cytosol)
   Genes: SLC27A5
   Evidence: PMID 10479480, 10749848, 11980911

56. HMR_1699, EC 6.2.1.28, 6.2.1.7
   3alpha,7alpha-dihydroxy-5beta-cholestanate + ATP + CoA → 25(R)DHCA-CoA + AMP + PPi  (endoplasmic reticulum)
   Genes: SLC27A5
   Evidence: PMID 10198260, 12543708, 3183523

57. HMR_1700, EC 6.2.1.28, 6.2.1.7
   3alpha,7alpha-dihydroxy-5beta-cholestanate + ATP + CoA → 25(R)DHCA-CoA + AMP + PPi  (peroxisome)
   Genes: SLC27A5
   Evidence: PMID 10198260, 12543708, 3183523

58. HMR_1703, EC 5.1.99.4
   25(R)DHCA-CoA ⇌ 25(S)DHCA-CoA  (peroxisome)
   Genes: AMACR
   Evidence: PMID 7649182, 11060344, 10655068

59. HMR_1704, EC 1.17.99.3
   25(S)DHCA-CoA + O2 → 3alpha,7alpha-dihydroxy-5beta-cholest-24-enoyl-CoA + H2O2  (peroxisome)
   Genes: ACOX2
   Evidence: PMID 8943006, 8387517

60. 3Alpha, 7Alpha, 12Alpha-Trihydroxy-5Beta-Cholest-24-Enoyl Coenzyme A Hydratase (HMR_1706), EC 4.2.1.107
   3alpha,7alpha-dihydroxy-5beta-cholest-24-enoyl-CoA + H2O → (24R,25R)3alpha,7alpha,24-trihydroxy-5beta-cholestanoyl-CoA  (peroxisome)
   Genes: ACAA1 and EHHADH and HSD17B4
   Evidence: PMID 8902629

61. HMR_1708, EC 4.2.1.107
   (24R,25R)3alpha,7alpha,24-trihydroxy-5beta-cholestanoyl-CoA + NAD+ → 3alpha,7alpha-dihydroxy-24-oxo-5beta-cholestanoyl coa + H+ + NADH  (peroxisome)
   Genes: ACAA1 and EHHADH and HSD17B4
   Evidence: PMID 8902629

62. HMR_1710, EC 2.3.1.176, 2.3.1.154
   3alpha,7alpha-dihydroxy-24-oxo-5beta-cholestanoyl coa + CoA → chenodeoxycholoyl-CoA + propanoyl-CoA  (peroxisome)
   Genes: ACAA1 or SCP2
   Evidence: PMID 1703300, 10706581

63. Hydroxysteroid (17-Beta) Dehydrogenase 4 (HSD17B42x)
   (24R,25R)3alpha,7alpha,24-trihydroxy-5beta-cholestanoyl-CoA + 2 H+ + 2 NADPH + O2 → 3alpha,7alpha-dihydroxy-5beta-cholest-24-enoyl-CoA + 3 H2O + 2 NADP+  (peroxisome)
   Genes: HSD17B4

64. Acyl-Coenzyme A Oxidase 2, Branched Chain (ACOX22x), EC 1.3.3.6
   3alpha,7alpha-dihydroxy-5beta-cholest-24-enoyl-CoA + FADH2 + 0.5 O2 → (24R,25R)3alpha,7alpha,24-trihydroxy-5beta-cholestanoyl-CoA + FAD  (peroxisome)
   Genes: ACOX2
   Evidence: PMID 11181649

65. Peroxisomal Thiolase 2 (SCP2x), EC 2.7.7.4
   7 3alpha,7alpha-dihydroxy-5beta-cholest-24-enoyl-CoA + 3 CO2 + 8 CoA + 2 H2O → 8 propanoyl-CoA + 7 Chenodeoxyglycocholoyl Coenzyme A  (peroxisome)
   Genes: SCP2
   Evidence: PMID 1703300

66. Alpha-Methylacyl Coenzyme A Racemase (Reductase) (AMACR2p), EC 5.1.99.4
   25(R)DHCA-CoA + 0.5 O2 → 3alpha,7alpha-dihydroxy-5beta-cholest-24-enoyl-CoA + H2O  (peroxisome)
   Genes: AMACR

67. Propionyl Coenzyme A C2-Trimethyltridecanoyltransferase (RE1836X), EC 2.3.1.154
   25(R)DHCA-CoA + CoA + O2 → chenodeoxycholoyl-CoA + H2O + propanoyl-CoA  (peroxisome)
   Genes: SCP2
   Evidence: PMID 10706581

68. HMR_1718, EC 3.1.2.2
   chenodeoxycholoyl-CoA + H2O → chenodiol + CoA + H+  (cytosol)
   Genes: ACOT7 or ACOT2 or ACOT1
   Evidence: PMID 11673457, 11454857, 10944470, 10817395

69. HMR_1726, EC 6.2.1.7
   AMP + chenodeoxycholoyl-CoA + PPi ⇌ ATP + chenodiol + CoA  (cytosol)
   Genes: SLC27A5
   Evidence: PMID 10749848, 10884298, 15026425, 438652, 6173037

70. HMR_1727, EC 6.2.1.7
   AMP + chenodeoxycholoyl-CoA + PPi ⇌ ATP + chenodiol + CoA  (endoplasmic reticulum)
   Genes: SLC27A5
   Evidence: PMID 10749848, 10884298, 15026425, 438652, 6173037

71. HMR_1730, EC 3.1.6.2
   H2O + sulfochenodeoxycholate → chenodiol + H+ + sulfate  (cytosol)
   Genes: STS
   Evidence: PMID 1606923, 10049998

72. Cholest-5-Ene-3Beta, 7Alpha-Diol 3Beta-Dehydrogenase (HMR_1738), EC 1.1.1.181
   cholest-5-ene-3beta,7alpha,24(S)-triol + NAD+ → 4-cholesten-7alpha,24(S)-diol-3-one + H+ + NADH  (cytosol)
   Genes: HSD3B7
   Evidence: PMID 12679481, 11067870

73. 7Alpha-Hydroxycholest-4-En-3-One 12Alpha-Hydroxylase (HMR_1739), EC 1.14.13.95
   4-cholesten-7alpha,24(S)-diol-3-one + H+ + NADPH + O2 → 4-cholesten-7alpha,12alpha,24(S)-triol-3-one + H2O + NADP+  (cytosol)
   Genes: CYP8B1
   Evidence: PMID 10051404

74. Delta4-3-Oxosteroid 5Beta-Reductase (HMR_1740), EC 1.3.1.3
   4-cholesten-7alpha,12alpha,24(S)-triol-3-one + H+ + NADPH → 5beta-cholestan-7alpha,12alpha,24(S)-triol-3-one + NADP+  (cytosol)
   Genes: AKR1D1
   Evidence: PMID 7508385

75. 3Alpha-Hydroxysteroid 3-Dehydrogenase (Si-Specific) (HMR_1742), EC 1.1.1.50
   5beta-cholestan-7alpha,12alpha,24(S)-triol-3-one + H+ + NADPH → 5beta-cholestan-3alpha,7alpha,12alpha,24(S)-tetrol + NADP+  (cytosol)
   Genes: AKR1C4
   Evidence: PMID 11158055

76. Delta4-3-Oxosteroid 5Beta-Reductase (HMR_1741), EC 1.3.1.3
   4-cholesten-7alpha,24(S)-diol-3-one + H+ + NADPH → 5beta-cholestan-7alpha,24(S)-diol-3-one + NADP+  (cytosol)
   Genes: AKR1D1
   Evidence: PMID 7508385

77. 3Alpha-Hydroxysteroid 3-Dehydrogenase (Si-Specific) (HMR_1743), EC 1.1.1.50
   5beta-cholestan-7alpha,24(S)-diol-3-one + H+ + NADPH → 5beta-cholestan-3alpha,7alpha,24(S)-triol + NADP+  (cytosol)
   Genes: AKR1C4
   Evidence: PMID 11158055

78. Cholestanetriol 26-Monooxygenase (HMR_1746), EC 1.14.13.15
   5beta-cholestan-3alpha,7alpha,12alpha,24(S)-tetrol + H+ + NADPH + O2 → 5beta-cholestan-3alpha,7alpha,12alpha,24(S),27-pentol + H2O + NADP+  (mitochondria)
   Genes: CYP27A1
   Evidence: PMID 1708392, 2019602, 9660774

79. Cholestanetriol 26-Monooxygenase (HMR_1748), EC 1.14.13.15
   5beta-cholestan-3alpha,7alpha,12alpha,24(S),27-pentol + NADPH + O2 → 3alpha,7alpha,12alpha,24(S)-tetrahydroxy-5beta-cholestan-27-al + H+ + H2O + NADP+  (mitochondria)
   Genes: CYP27A1
   Evidence: PMID 1708392, 9660774

80. Cholestanetriol 26-Monooxygenase (HMR_1750), EC 1.14.13.15
   3alpha,7alpha,12alpha,24(S)-tetrahydroxy-5beta-cholestan-27-al + 3 H+ + NADPH + O2 → H2O + NADP+ + tetraHCA  (mitochondria)
   Genes: CYP27A1
   Evidence: PMID 1708392, 9660774

81. Cholestanetriol 26-Monooxygenase (HMR_1747), EC 1.14.13.15
   5beta-cholestan-3alpha,7alpha,24(S)-triol + H+ + NADPH + O2 → 5beta-cholestan-3alpha,7alpha,24(S),27-tetrol + H2O + NADP+  (mitochondria)
   Genes: CYP27A1
   Evidence: PMID 1708392, 2019602, 9660774

82. Cholestanetriol 26-Monooxygenase (HMR_1749), EC 1.14.13.15
   5beta-cholestan-3alpha,7alpha,24(S),27-tetrol + NADPH + O2 → 3alpha,7alpha,24(S)-trihydroxy-5beta-cholestan-27-al + H+ + H2O + NADP+  (mitochondria)
   Genes: CYP27A1
   Evidence: PMID 1708392, 9660774

83. Cholestanetriol 26-Monooxygenase (HMR_1751), EC 1.14.13.15
   3alpha,7alpha,24(S)-trihydroxy-5beta-cholestan-27-al + NADPH + O2 → 3,7,24THCA + H2O + NADP+  (mitochondria)
   Genes: CYP27A1
   Evidence: PMID 1708392, 9660774

84. Cholate Coenzyme A Ligase (HMR_1754), EC 6.2.1.7
   ATP + CoA + tetraHCA → 25(R)TetraHCA-CoA + AMP + H2O + PPi  (cytosol)
   Genes: SLC27A5
   Evidence: PMID 10479480, 10749848, 11980911

85. Cholate Coenzyme A Ligase (HMR_1756), EC 6.2.1.7
   3,7,24THCA + ATP + CoA + 2 H+ → 3,7,24THCA-CoA + AMP + H2O + PPi  (cytosol)
   Genes: SLC27A5
   Evidence: PMID 10479480, 10749848, 11980911

86. Alpha-Methylacyl Coenzyme A Racemase (HMR_1760), EC 5.1.99.4
   25(R)TetraHCA-CoA → (24R,25R)3alpha,7alpha,12alpha,24-tetrahydroxy-5beta-cholestanoyl-CoA  (peroxisome)
   Genes: AMACR
   Evidence: PMID 7649182, 11060344, 10655068

87. Alpha-Methylacyl Coenzyme A Racemase (HMR_1761), EC 5.1.99.4
   3,7,24THCA-CoA → (24R,25R)3alpha,7alpha,24-trihydroxy-5beta-cholestanoyl-CoA  (peroxisome)
   Genes: AMACR
   Evidence: PMID 7649182, 11060344, 10655068

88. Cholestanetriol 26-Monooxygenase (HMR_1762), EC 1.14.13.15
   cholesterol + H+ + NADPH + O2 → 27-hydroxycholesterol + H2O + NADP+  (mitochondria)
   Genes: CYP27A1
   Evidence: PMID 1708392

89. 25/26-Hydroxycholesterol 7Alpha-Hydroxylase (HMR_1765), EC 1.14.13.100
   27-hydroxycholesterol + H+ + NADPH + O2 → cholest-5-ene-3beta,7alpha,27-triol + H2O + NADP+  (cytosol)
   Genes: CYP7B1
   Evidence: PMID 10588945

90. Cholest-5-Ene-3Beta, 7Alpha-Diol 3Beta-Dehydrogenase (HMR_1766), EC 1.1.1.181
   cholest-5-ene-3beta,7alpha,27-triol + NAD+ → 4-cholesten-7alpha,27-diol-3-one + H+ + NADH  (cytosol)
   Genes: HSD3B7
   Evidence: PMID 12679481, 11067870

91. HMR_1777, EC 1.14.13.100
   25-hydroxycholesterol + H+ + NADPH + O2 → cholest-5-ene-3beta,7alpha,25-triol + H2O + NADP+  (endoplasmic reticulum)
   Genes: CYP7B1
   Evidence: PMID 10588945

92. HMR_1778
   7alpha,25-dihydroxy-4-cholesten-3-one + H+ + NADH ⇌ cholest-5-ene-3beta,7alpha,25-triol + NAD+  (endoplasmic reticulum)
   Genes: HSD3B7

93. HMR_1790, EC 1.14.13.15
   26-hydroxycholesterol + NADP+ ⇌ 3beta-hydroxy-5-cholestenal + H+ + NADPH  (mitochondria)
   Genes: CYP27A1
   Evidence: PMID 9660774

94. HMR_1792, EC 1.14.13.15
   3beta-hydroxy-5-cholestenal + H2O + NADP+ ⇌ 3beta-hydroxy-5-cholestene-27-oate + 2 H+ + NADPH  (mitochondria)
   Genes: CYP27A1
   Evidence: PMID 9660774

95. HMR_1794, EC 1.14.13.15
   3beta-hydroxy-5-cholestene-27-oate + H+ + NADPH + O2 → 3beta,7alpha-dihydroxy-5-cholestenoate + H2O + NADP+  (mitochondria)
   Genes: CYP27A1
   Evidence: PMID 9660774

96. HMR_1796, EC 1.14.13.15
   3beta,7alpha-dihydroxy-5-cholestenoate + NADP+ → 7alpha-hydroxy-3-oxo-4-cholestenoic acid + H+ + NADPH  (mitochondria)
   Genes: CYP27A1
   Evidence: PMID 9660774

97. HMR_1797, EC 1.14.13.-
   26-hydroxycholesterol + H+ + NADPH + O2 → cholest-5-ene-3beta,7alpha,27-triol + H2O + NADP+  (cytosol)
   Genes: CYP27A1
   Evidence: PMID 11181760, 11067870, 11454857

98. HMR_1798, EC 1.14.13.-
   26-hydroxycholesterol + H+ + NADPH + O2 → cholest-5-ene-3beta,7alpha,27-triol + H2O + NADP+  (mitochondria)
   Genes: CYP27A1
   Evidence: PMID 11181760, 11067870, 11454857

99. HMR_1800, EC 1.14.13.15
   cholest-5-ene-3beta,7alpha,27-triol + NADPH + O2 → 3beta,7alpha-dihydroxy-5-cholestenoate + H+ + H2O + NADP+  (mitochondria)
   Genes: CYP27A1
   Evidence: PMID 9660774

100. HMR_1810, EC 1.14.13.67
   5beta-cholestan-3alpha,7alpha,12alpha-triol + H+ + NADPH + O2 → 5beta-cholestane-3alpha,7alpha,12alpha,25-tetrol + H2O + NADP+  (endoplasmic reticulum)
   Genes: CYP3A4
   Evidence: PMID 11454857, 9931427, 10706592

101. HMR_1811, EC 1.14.13.15
   5beta-cholestane-3alpha,7alpha,12alpha,25-tetrol + H+ + NADPH + O2 → 5beta-cholestane-3alpha,7alpha,12alpha,24s,25-pentol + H2O + NADP+  (endoplasmic reticulum)
   Genes: CYP27A1
   Evidence: PMID 11454857

102. HMR_1813, EC 1.1.1.-
   3alpha,7alpha,12alpha,25-tetrahydroxy-5beta-cholestane-24-one + H+ + NADPH ⇌ 5beta-cholestane-3alpha,7alpha,12alpha,24s,25-pentol + NADP+  (endoplasmic reticulum)
   Genes: HSD17B14 or HSD3B7 or DHRS2 or HTATIP2 or RDH10 or MDH1B or RDH12 or CBR4 or CTBP1 or RDH13 or BDH2 or HSD11B1L or WWOX or AKR1C1 or ADH5 or HSD17B11 or HSD17B8 or RDH14
   Evidence: PMID 9931427, 10706592

103. HMR_1832, EC 6.2.1.7
   3alpha,12alpha-dihydroxy-5beta-cholanate + ATP + CoA ⇌ AMP + deoxycholoyl-CoA + PPi  (cytosol)
   Genes: SLC27A5
   Evidence: PMID 6639941

104. HMR_1835, EC 2.3.1.65
   CoA + H+ + taurodeoxycholate ⇌ deoxycholoyl-CoA + taurine  (cytosol)
   Genes: BAAT
   Evidence: PMID 11980911, 10884298

105. HMR_1723, EC 2.3.1.65
   chenodeoxycholoyl-CoA + taurine → CoA + taurochenodeoxycholate  (cytosol)
   Genes: BAAT
   Evidence: PMID 12810727, 6884990

106. HMR_3911, EC 1.8.1.3
   H+ + NADH + taurine ⇌ H2O + hypotaurine + NAD+  (cytosol)
   Evidence: PMID 13979247, 16680556, 7295801

107. HMR_4679, EC 1.13.11.19
   cysteamine + O2 ⇌ H+ + hypotaurine  (cytosol)
   Genes: ADO
   Evidence: PMID 17153586, 17581819, 3657558

108. HMR_1833, EC 6.2.1.7
   3alpha,12alpha-dihydroxy-5beta-cholanate + ATP + CoA ⇌ AMP + deoxycholoyl-CoA + PPi  (endoplasmic reticulum)
   Genes: SLC27A5
   Evidence: PMID 6639941

109. HMR_1844, EC 6.2.1.-, 2.3.1.65
   AMP + glycolithocholate + H+ + PPi ⇌ ATP + glycine + lithocholate  (cytosol)
   Genes: BAAT
   Evidence: PMID 11980911

110. HMR_1670, EC 2.3.1.65
   choloyl-CoA + glycine → CoA + glycocholate  (cytosol)
   Genes: BAAT
   Evidence: PMID 10884298, 12239217, 12543708, 15026425, 3741411, 6884990

111. HMR_1722, EC 2.3.1.65
   chenodeoxycholoyl-CoA + glycine → CoA + glycochenodeoxycholate  (cytosol)
   Genes: BAAT
   Evidence: PMID 12810727, 6884990

112. UDP-Glucuronosyltransferase (UGT) cytosolic (lithocholic acid) (LCA24GSc), EC 2.4.1.17
   lithocholate + UDP-glucuronate → UDP + Lithocholic acid-24glucuronide, CDCA-24G  (cytosol)
   Genes: UGT2B7
   Evidence: PMID 17058234, 23756265, 25210150

113. UDP-Glucuronosyltransferase (UGT) cytosolic (lithocholic acid) (LCA3GSc), EC 2.4.1.17
   lithocholate + UDP-glucuronate → UDP + Lithocholic acid-3glucuronide, CDCA-3G  (cytosol)
   Genes: UGT2B7
   Evidence: PMID 17058234, 23756265, 25210150, 16749861, 10529008, 21995321

114. HMR_3908, EC 1.13.11.20
   cysteine + O2 → 3-sulfinoalanine + 2 H+  (cytosol)
   Genes: CDO1
   Evidence: PMID 7524679

115. HMR_3910, EC 4.1.1.15, 4.1.1.29
   3-sulfinoalanine + 2 H+ → CO2 + hypotaurine  (cytosol)
   Genes: GAD1 or CSAD
   Evidence: PMID 1516767, 6128735, 6956856

116. HMR_8065, EC 4.1.1.15, 4.1.1.29
   H+ + L-cysteate → CO2 + taurine  (cytosol)
   Genes: GAD1 or CSAD

117. Oxysterol 7Alpha-Hydroxylase (P4507B12r), EC 1.14.13.17
   26-hydroxycholesterol + H+ + NADPH + O2 → H2O + NADP+ + cholest-5-ene-3beta,7alpha,27-triol  (endoplasmic reticulum)
   Genes: CYP7B1

118. Steroid Delta-Isomerase (RE1796M), EC 5.3.3.1
   NAD+ + 20-hydroxycholesterol ⇌ H+ + NADH + 7alpha-hydroxycholest-4-en-3-one  (mitochondria)
   Genes: HSD3B2
   Evidence: PMID 10599696, 11067870, 11454857, 1401999

119. 3Alpha-Hydroxysteroid 3-Dehydrogenase (Si-Specific) (RE1810M), EC 1.1.1.50
   5beta-cholestane-3alpha,7alpha-diol + 2 NADP+ ⇌ 2 H+ + 2 NADPH + 7alpha-hydroxycholest-4-en-3-one  (mitochondria)
   Evidence: PMID 11454857

120. RE2814 (RE2814M), EC 3.5.1.14
   26-hydroxycholesterol + NAD+ ⇌ H+ + NADH + 7alpha-hydroxycholest-4-en-3-one  (mitochondria)

121. UDP-Glucuronosyltransferase (UGT) cytosolic (chenodeoxycholic acid) (CDCA24GSc), EC 2.4.1.17
   UDP-glucuronate + Chenodeoxycholate → UDP + Chenodeoxycholic acid-24glucuronide, CDCA-24G  (cytosol)
   Genes: UGT2A3
   Evidence: PMID 17058234, 23756265, 25210150

122. UDP-Glucuronosyltransferase (UGT) cytosolic (chenodeoxycholic acid) (CDCA3GSc), EC 2.4.1.17
   UDP-glucuronate + Chenodeoxycholate → UDP + Chenodeoxycholic acid-3glucuronide, CDCA-3G  (cytosol)
   Genes: UGT2B7
   Evidence: PMID 17058234, 23756265, 25210150, 16749861, 10529008

123. UDP-Glucuronosyltransferase (UGT) ER (chenodeoxycholic acid) (CDCA3GSr), EC 2.4.1.17
   UDP-glucuronate + Chenodeoxycholate → UDP + Chenodeoxycholic acid-3glucuronide, CDCA-3G  (endoplasmic reticulum)
   Genes: UGT2B7
   Evidence: PMID 17058234, 23756265, 25210150, 16749861, 10529008

124. UDP-Glucuronosyltransferase (UGT) cytosolic (deoxycholic acid) (DCA24GSc), EC 2.4.1.17
   3alpha,12alpha-dihydroxy-5beta-cholanate + UDP-glucuronate → UDP + Deoxycholic acid-24glucuronide, CDA-24G  (cytosol)
   Genes: UGT2B7
   Evidence: PMID 23756265, 21995321

125. UDP-Glucuronosyltransferase (UGT) ER (deoxycholic acid) (DCA24GSr), EC 2.4.1.17
   3alpha,12alpha-dihydroxy-5beta-cholanate + UDP-glucuronate → UDP + Deoxycholic acid-24glucuronide, CDA-24G  (endoplasmic reticulum)
   Genes: UGT2B7
   Evidence: PMID 23756265, 21995321

126. UDP-Glucuronosyltransferase (UGT) cytosolic (deoxycholic acid) (DCA3GSc), EC 2.4.1.17
   3alpha,12alpha-dihydroxy-5beta-cholanate + UDP-glucuronate → UDP + Deoxycholic acid-3glucuronide, CDA-3G  (cytosol)
   Genes: UGT2B7
   Evidence: PMID 23756265, 21995321

127. UDP-Glucuronosyltransferase (UGT) ER (deoxycholic acid) (DCA3GSr), EC 2.4.1.17
   3alpha,12alpha-dihydroxy-5beta-cholanate + UDP-glucuronate → UDP + Deoxycholic acid-3glucuronide, CDA-3G  (endoplasmic reticulum)
   Genes: UGT2B7
   Evidence: PMID 23756265, 21995321

128. UDP-Glucuronosyltransferase (UGT) cytosolic (hyocholic acid) (HCA24GSc), EC 2.4.1.17
   UDP-glucuronate + Hyocholic acid; gamma-Muricholate → UDP + Hyocholic acid-24glucuronide, HCA-24G  (cytosol)
   Genes: UGT2B7
   Evidence: PMID 10529008, 8244999, 21995321, 23756265

129. UDP-Glucuronosyltransferase (UGT) (hyocholic acid) (HCA24GSr), EC 2.4.1.17
   UDP-glucuronate + Hyocholic acid; gamma-Muricholate → UDP + Hyocholic acid-24glucuronide, HCA-24G  (endoplasmic reticulum)
   Genes: UGT2B7
   Evidence: PMID 10529008, 8244999, 21995321, 23756265

130. UDP-Glucuronosyltransferase (UGT) cytosolic (hyocholic acid) (HCA6GSc), EC 2.4.1.17
   UDP-glucuronate + Hyocholic acid; gamma-Muricholate → UDP + Hyocholic acid-6glucuronide, HCA-6G  (cytosol)
   Genes: UGT2B7
   Evidence: PMID 10529008, 8244999, 23756265

131. UDP-Glucuronosyltransferase (UGT) ER (hyocholic acid) (HCA6GSr), EC 2.4.1.17
   UDP-glucuronate + Hyocholic acid; gamma-Muricholate → UDP + Hyocholic acid-6glucuronide, HCA-6G  (endoplasmic reticulum)
   Genes: UGT2B7
   Evidence: PMID 10529008, 8244999, 23756265

132. UDP-Glucuronosyltransferase (UGT) cytosolic (hyodeoxycholic acid) (HDCA24GSc), EC 2.4.1.17
   hyodeoxycholate + UDP-glucuronate → H+ + UDP + Hyodeoxycholic acid-24glucuronide, HDCA-24G  (cytosol)
   Genes: UGT2A3
   Evidence: PMID 10529008, 8244999, 21995321, 23756265

133. UDP-Glucuronosyltransferase (UGT) cytosolic (hyodeoxycholic acid) (HDCA6GSc), EC 2.4.1.17
   hyodeoxycholate + UDP-glucuronate → H+ + UDP + Hyodeoxycholic acid-6glucuronide, HDCA-6G  (cytosol)
   Genes: UGT2B7
   Evidence: PMID 10529008, 8244999, 23756265

134. UDP-Glucuronosyltransferase (UGT) ER (hyodeoxycholic acid) (HDCA6GSr), EC 2.4.1.17
   UDP-glucuronate + hyodeoxycholate → H+ + UDP + Hyodeoxycholic acid-6glucuronide, HDCA-6G  (endoplasmic reticulum)
   Genes: UGT2B7
   Evidence: PMID 10529008, 8244999, 23756265

135. UDP-Glucuronosyltransferase (UGT) ER (lithocholic acid) (LCA24GSr), EC 2.4.1.17
   lithocholate + UDP-glucuronate → UDP + Lithocholic acid-24glucuronide, CDCA-24G  (endoplasmic reticulum)
   Genes: UGT2B7
   Evidence: PMID 17058234, 23756265, 25210150

136. UDP-Glucuronosyltransferase (UGT) ER (lithocholic acid) (LCA3GSr), EC 2.4.1.17
   lithocholate + UDP-glucuronate → UDP + Lithocholic acid-3glucuronide, CDCA-3G  (endoplasmic reticulum)
   Genes: UGT2B7
   Evidence: PMID 17058234, 23756265, 25210150, 16749861, 10529008, 21995321